EMBL GEMs Corynebacterium aurimucosum ATCC 700975: Transport, Outer Membrane
Organism: Corynebacterium aurimucosum ATCC 700975
11 reactions.
The model file names no subsystems; reactions are grouped by the subsystem or pathway that their identifiers have in BiGG, VMH, KEGG or MetaCyc, so a group may be only a fragment of its pathway.

1. 3,4DHBZt2
   3,4-Dihydroxybenzoate [extracellular space] <-> 3,4-Dihydroxybenzoate [periplasm]

2. 3-methylbutanoic acid transport via diffusion (extracellular to periplasm)
   3-Methylbutanoic acid [extracellular space] <-> 3-Methylbutanoic acid [periplasm]

3. Arsenate transporter (extracellular to periplasm)
   Arsenate [extracellular space] <-> Arsenate [periplasm]

4. Catechol transport via diffusion  extracellular to periplasm
   Catechol [extracellular space] <-> Catechol [periplasm]

5. Fatty acid (dodecanoate) transport via facilitated irreversible diffusion (extracellular to periplasm)
   Dodecanoate (n-C12:0) [extracellular space] -> Dodecanoate (n-C12:0) [periplasm]

6. Fe-enterobactin transport via ton system (extracellular)
   Fe-enterobactin [extracellular space] + H+ [periplasm] -> H+ [cytosol] + Fe-enterobactin [periplasm]

7. Protoheme transport irreversible out via diffusion (periplasm to extracellular)
   Protoheme [periplasm] -> Protoheme [extracellular space]

8. Salmochelin S4 Fe III transport via ton system extracellular
   H+ [periplasm] + Salmochelin-S4-Fe-III [extracellular space] -> H+ [cytosol] + Salmochelin-S4-Fe-III [periplasm]

9. Uridine transport via diffusion (extracellular to periplasm)
   Uridine [extracellular space] <-> Uridine [periplasm]

10. Vanillin transport via diffusion  extracellular to periplasm
   Vanillin [extracellular space] <-> Vanillin [periplasm]

11. Vanillate transport via diffusion  extracellular to periplasm
   Vanillate [extracellular space] <-> Vanillate [periplasm]